Pathway: Fatty acid metabolism - Anaeromicropila herbilytica
KEGG pathway ahb01212
Organism: Anaeromicropila herbilytica (Prokaryotes > Bacteria > Clostridia > Anaeromicropila)
Derived from the reference map by orthology, which does not show that the pathway is active here.
Class: Pathway map

## Fatty acid biosynthesis, elongation (module M00083, complete in this genome)
1. Acetyl-[acyl-carrier protein] + Malonyl-[acyl-carrier protein] => Acetoacetyl-[acp]. Acetyl-[acyl-carrier protein] + Malonyl-[acyl-carrier protein] <=> Acetoacetyl-[acp] + CO2 + Acyl-carrier protein (R04355, EC 2.3.1.179). Catalysed by 3-oxoacyl-[acyl-carrier-protein] synthase II: fabF (bsdtb5_00160).
2. Acetoacetyl-[acp] => (3R)-3-Hydroxybutanoyl-[acyl-carrier protein]. (3R)-3-Hydroxybutanoyl-[acyl-carrier protein] + NADP+ <=> Acetoacetyl-[acp] + NADPH + H+ (R04533, EC 1.1.1.100). Catalysed by 3-oxoacyl-[acyl-carrier protein] reductase: fabG_1 (bsdtb5_00150), fabG_2 (bsdtb5_39510).
3. (3R)-3-Hydroxybutanoyl-[acyl-carrier protein] => But-2-enoyl-[acyl-carrier protein]. (3R)-3-Hydroxybutanoyl-[acyl-carrier protein] <=> But-2-enoyl-[acyl-carrier protein] + H2O (R04428, EC 4.2.1.59). Catalysed by 3-hydroxyacyl-[acyl-carrier-protein] dehydratase: fabZ (bsdtb5_00180).
4. But-2-enoyl-[acyl-carrier protein] => Butyryl-[acp]. Butyryl-[acp] + NAD+ <=> But-2-enoyl-[acyl-carrier protein] + NADH + H+ (R04429, EC 1.3.1.9). Catalysed by enoyl-[acyl-carrier protein] reductase / trans-2-enoyl-CoA reductase (NAD+): fabV1 (bsdtb5_25740).
5. Butyryl-[acp] + Malonyl-[acyl-carrier protein] => 3-Oxohexanoyl-[acp]. Butyryl-[acp] + Malonyl-[acyl-carrier protein] <=> 3-Oxohexanoyl-[acp] + CO2 + Acyl-carrier protein (R04952, EC 2.3.1.179). Catalysed by 3-oxoacyl-[acyl-carrier-protein] synthase II: fabF.
6. 3-Oxohexanoyl-[acp] => (3R)-3-Hydroxyhexanoyl-[acyl-carrier protein]. (3R)-3-Hydroxyhexanoyl-[acyl-carrier protein] + NADP+ <=> 3-Oxohexanoyl-[acp] + NADPH + H+ (R04953, EC 1.1.1.100). Catalysed by 3-oxoacyl-[acyl-carrier protein] reductase: fabG_1, fabG_2.
7. (3R)-3-Hydroxyhexanoyl-[acyl-carrier protein] => trans-Hex-2-enoyl-[acp]. (3R)-3-Hydroxyhexanoyl-[acyl-carrier protein] <=> trans-Hex-2-enoyl-[acp] + H2O (R04954, EC 4.2.1.59). Catalysed by 3-hydroxyacyl-[acyl-carrier-protein] dehydratase: fabZ.
8. trans-Hex-2-enoyl-[acp] => Hexanoyl-[acp]. Hexanoyl-[acp] + NAD+ <=> trans-Hex-2-enoyl-[acp] + NADH + H+ (R04955, EC 1.3.1.9). Catalysed by enoyl-[acyl-carrier protein] reductase / trans-2-enoyl-CoA reductase (NAD+): fabV1.
9. Hexanoyl-[acp] + Malonyl-[acyl-carrier protein] => 3-Oxooctanoyl-[acp]. Hexanoyl-[acp] + Malonyl-[acyl-carrier protein] <=> 3-Oxooctanoyl-[acp] + CO2 + Acyl-carrier protein (R04957, EC 2.3.1.179). Catalysed by 3-oxoacyl-[acyl-carrier-protein] synthase II: fabF.
10. 3-Oxooctanoyl-[acp] => (3R)-3-Hydroxyoctanoyl-[acyl-carrier protein]. (3R)-3-Hydroxyoctanoyl-[acyl-carrier protein] + NADP+ <=> 3-Oxooctanoyl-[acp] + NADPH + H+ (R04536, EC 1.1.1.100). Catalysed by 3-oxoacyl-[acyl-carrier protein] reductase: fabG_1, fabG_2.
11. (3R)-3-Hydroxyoctanoyl-[acyl-carrier protein] => trans-Oct-2-enoyl-[acp]. (3R)-3-Hydroxyoctanoyl-[acyl-carrier protein] <=> trans-Oct-2-enoyl-[acp] + H2O (R04537, EC 4.2.1.59). Catalysed by 3-hydroxyacyl-[acyl-carrier-protein] dehydratase: fabZ.
12. trans-Oct-2-enoyl-[acp] => Octanoyl-[acp]. Octanoyl-[acp] + NAD+ <=> trans-Oct-2-enoyl-[acp] + NADH + H+ (R04958, EC 1.3.1.9). Catalysed by enoyl-[acyl-carrier protein] reductase / trans-2-enoyl-CoA reductase (NAD+): fabV1.
13. Octanoyl-[acp] + Malonyl-[acyl-carrier protein] => 3-Oxodecanoyl-[acp]. Octanoyl-[acp] + Malonyl-[acyl-carrier protein] <=> 3-Oxodecanoyl-[acp] + CO2 + Acyl-carrier protein (R04960, EC 2.3.1.179). Catalysed by 3-oxoacyl-[acyl-carrier-protein] synthase II: fabF.
14. 3-Oxodecanoyl-[acp] => (3R)-3-Hydroxydecanoyl-[acyl-carrier protein]. (3R)-3-Hydroxydecanoyl-[acyl-carrier protein] + NADP+ <=> 3-Oxodecanoyl-[acp] + NADPH (R04534, EC 1.1.1.100). Catalysed by 3-oxoacyl-[acyl-carrier protein] reductase: fabG_1, fabG_2.
15. (3R)-3-Hydroxydecanoyl-[acyl-carrier protein] => trans-Dec-2-enoyl-[acp]. (3R)-3-Hydroxydecanoyl-[acyl-carrier protein] <=> trans-Dec-2-enoyl-[acp] + H2O (R04535, EC 4.2.1.59). Catalysed by 3-hydroxyacyl-[acyl-carrier-protein] dehydratase: fabZ.
16. trans-Dec-2-enoyl-[acp] => Decanoyl-[acp]. Decanoyl-[acp] + NAD+ <=> trans-Dec-2-enoyl-[acp] + NADH + H+ (R04961, EC 1.3.1.9). Catalysed by enoyl-[acyl-carrier protein] reductase / trans-2-enoyl-CoA reductase (NAD+): fabV1.
17. Decanoyl-[acp] + Malonyl-[acyl-carrier protein] => 3-Oxododecanoyl-[acp]. Decanoyl-[acp] + Malonyl-[acyl-carrier protein] <=> 3-Oxododecanoyl-[acp] + CO2 + Acyl-carrier protein (R04963, EC 2.3.1.179). Catalysed by 3-oxoacyl-[acyl-carrier-protein] synthase II: fabF.
18. 3-Oxododecanoyl-[acp] => (3R)-3-Hydroxydodecanoyl-[acyl-carrier protein]. (3R)-3-Hydroxydodecanoyl-[acyl-carrier protein] + NADP+ <=> 3-Oxododecanoyl-[acp] + NADPH + H+ (R04964, EC 1.1.1.100). Catalysed by 3-oxoacyl-[acyl-carrier protein] reductase: fabG_1, fabG_2.
19. (3R)-3-Hydroxydodecanoyl-[acyl-carrier protein] => trans-Dodec-2-enoyl-[acp]. (3R)-3-Hydroxydodecanoyl-[acyl-carrier protein] <=> trans-Dodec-2-enoyl-[acp] + H2O (R04965, EC 4.2.1.59). Catalysed by 3-hydroxyacyl-[acyl-carrier-protein] dehydratase: fabZ.
20. trans-Dodec-2-enoyl-[acp] => Dodecanoyl-[acyl-carrier protein]. Dodecanoyl-[acyl-carrier protein] + NAD+ <=> trans-Dodec-2-enoyl-[acp] + NADH + H+ (R04724, EC 1.3.1.9). Catalysed by enoyl-[acyl-carrier protein] reductase / trans-2-enoyl-CoA reductase (NAD+): fabV1.
21. Dodecanoyl-[acyl-carrier protein] + Malonyl-[acyl-carrier protein] => 3-Oxotetradecanoyl-[acp]. Dodecanoyl-[acyl-carrier protein] + Malonyl-[acyl-carrier protein] <=> 3-Oxotetradecanoyl-[acp] + CO2 + Acyl-carrier protein (R04726, EC 2.3.1.179). Catalysed by 3-oxoacyl-[acyl-carrier-protein] synthase II: fabF.
22. 3-Oxotetradecanoyl-[acp] => (3R)-3-Hydroxytetradecanoyl-[acyl-carrier protein]. (3R)-3-Hydroxytetradecanoyl-[acyl-carrier protein] + NADP+ <=> 3-Oxotetradecanoyl-[acp] + NADPH + H+ (R04566, EC 1.1.1.100). Catalysed by 3-oxoacyl-[acyl-carrier protein] reductase: fabG_1, fabG_2.
23. (3R)-3-Hydroxytetradecanoyl-[acyl-carrier protein] => trans-Tetradec-2-enoyl-[acp]. (3R)-3-Hydroxytetradecanoyl-[acyl-carrier protein] <=> trans-Tetradec-2-enoyl-[acp] + H2O (R04568, EC 4.2.1.59). Catalysed by 3-hydroxyacyl-[acyl-carrier-protein] dehydratase: fabZ.
24. trans-Tetradec-2-enoyl-[acp] => Tetradecanoyl-[acp]. Tetradecanoyl-[acp] + NAD+ <=> trans-Tetradec-2-enoyl-[acp] + NADH + H+ (R04966, EC 1.3.1.9). Catalysed by enoyl-[acyl-carrier protein] reductase / trans-2-enoyl-CoA reductase (NAD+): fabV1.
25. Tetradecanoyl-[acp] + Malonyl-[acyl-carrier protein] => 3-Oxohexadecanoyl-[acp]. Tetradecanoyl-[acp] + Malonyl-[acyl-carrier protein] <=> 3-Oxohexadecanoyl-[acp] + CO2 + Acyl-carrier protein (R04968, EC 2.3.1.179). Catalysed by 3-oxoacyl-[acyl-carrier-protein] synthase II: fabF.
26. 3-Oxohexadecanoyl-[acp] => (3R)-3-Hydroxypalmitoyl-[acyl-carrier protein]. (3R)-3-Hydroxypalmitoyl-[acyl-carrier protein] + NADP+ <=> 3-Oxohexadecanoyl-[acp] + NADPH + H+ (R04543, EC 1.1.1.100). Catalysed by 3-oxoacyl-[acyl-carrier protein] reductase: fabG_1, fabG_2.
27. (3R)-3-Hydroxypalmitoyl-[acyl-carrier protein] => trans-Hexadec-2-enoyl-[acp]. (3R)-3-Hydroxypalmitoyl-[acyl-carrier protein] <=> trans-Hexadec-2-enoyl-[acp] + H2O (R04544, EC 4.2.1.59). Catalysed by 3-hydroxyacyl-[acyl-carrier-protein] dehydratase: fabZ.
28. trans-Hexadec-2-enoyl-[acp] => Hexadecanoyl-[acp]. Hexadecanoyl-[acp] + NAD+ <=> trans-Hexadec-2-enoyl-[acp] + NADH + H+ (R04969, EC 1.3.1.9). Catalysed by enoyl-[acyl-carrier protein] reductase / trans-2-enoyl-CoA reductase (NAD+): fabV1.

## Fatty acid biosynthesis, initiation (module M00082, complete in this genome)
1. Acetyl-CoA => Malonyl-CoA. ATP + Acetyl-CoA + HCO3- <=> ADP + Orthophosphate + Malonyl-CoA (R00742, EC 6.4.1.2). Catalysed by acetyl-CoA carboxylase, biotin carboxylase subunit: accC (bsdtb5_00190); acetyl-CoA carboxylase carboxyl transferase subunit alpha: accA (bsdtb5_00210); acetyl-CoA carboxylase carboxyl transferase subunit beta: accD (bsdtb5_00200); acetyl-CoA carboxylase biotin carboxyl carrier protein: accB (bsdtb5_00170).
2. Malonyl-CoA => Malonyl-[acyl-carrier protein]. Malonyl-CoA + Acyl-carrier protein <=> CoA + Malonyl-[acyl-carrier protein] (R01626, EC 2.3.1.39). Catalysed by [acyl-carrier-protein] S-malonyltransferase: fabD (bsdtb5_00140).
3. From the substrate of step 1: Acetyl-CoA => Acetyl-[acyl-carrier protein]. Reaction R01624. No gene is listed for this step.
4. Acetyl-[acyl-carrier protein] + Malonyl-[acyl-carrier protein] => Acetoacetyl-[acp]. Reaction R04355 (fabF), as in step 1 of module M00083.
* Alternative to steps 3-4: Acetyl-CoA + Malonyl-[acyl-carrier protein] => Acetoacetyl-[acp]. Acetyl-CoA + Malonyl-[acyl-carrier protein] <=> Acetoacetyl-[acp] + CoA + CO2 (R10707, EC 2.3.1.180). Catalysed by 3-oxoacyl-[acyl-carrier-protein] synthase III: fabH (bsdtb5_00120).

## Further reactions
* Hexadecanoyl-[acp] => 3-Oxostearoyl-[acp]. Hexadecanoyl-[acp] + Malonyl-[acyl-carrier protein] <=> 3-Oxostearoyl-[acp] + Acyl-carrier protein + CO2 (R07762, EC 2.3.1.179). Catalysed by 3-oxoacyl-[acyl-carrier-protein] synthase II: fabF.
* 3-Oxostearoyl-[acp] => (3R)-3-Hydroxyoctadecanoyl-[acyl-carrier protein]. 3-Oxostearoyl-[acp] + NADPH + H+ <=> (3R)-3-Hydroxyoctadecanoyl-[acyl-carrier protein] + NADP+ (R07763, EC 1.1.1.100). Catalysed by 3-oxoacyl-[acyl-carrier protein] reductase: fabG_1, fabG_2.
* (3R)-3-Hydroxyoctadecanoyl-[acyl-carrier protein] => (2E)-Octadecenoyl-[acp]. (3R)-3-Hydroxyoctadecanoyl-[acyl-carrier protein] <=> (2E)-Octadecenoyl-[acp] + H2O (R07764, EC 2.3.1.-, 4.2.1.-). Catalysed by 3-hydroxyacyl-[acyl-carrier-protein] dehydratase: fabZ.

## Modules complete in this genome
* Fatty acid biosynthesis, initiation (M00082)
* Fatty acid biosynthesis, elongation (M00083)
